Pyrimidine catabolism in Streptococcus pneumoniae GA47751
Subsystem of AGORA2 Streptococcus pneumoniae GA47751, a genome-scale metabolic model of Streptococcus pneumoniae GA47751, version 2.01. It holds 6 reactions and 6 genes.

- Cytidine + H2O + H+ => Ammonium + Uridine in the cytosol. Cytidine Deaminase (EC 3.5.4.5), encoded by SPAR104_RS06825.
- phosphate + Uridine <=> alpha-D-Ribose 1-phosphate + uracil in the cytosol. Pyrimidine-Nucleoside Phosphorylase (Uracil) (EC 2.4.2.2, 2.4.2.3), encoded by SPAR104_RS07345.
- dCMP + H2O + H+ <=> dUMP + Ammonium in the cytosol. DCMP Deaminase (EC 3.5.4.12), encoded by SPAR104_RS06360.
- Deoxycytidine + H2O + H+ => Deoxyuridine + Ammonium in the cytosol. Deoxycytidine Deaminase (EC 3.5.4.5), encoded by SPAR104_RS06825.
- (S)-dihydroorotate + NAD+ => H+ + NADH + Orotate in the cytosol. NAD dependent dihydoorotic acid dehydrogenase, encoded by 760845.3.990_10.peg or 760845.3.991_11.peg.
- dUTP + H2O => dUMP + H+ + Diphosphate in the cytosol. DUTP Diphosphatase (EC 3.6.1.-, 3.6.1.23, 3.6.1.9), encoded by SPAR104_RS07110.